Purine synthesis in Escherichia coli C844 97
Subsystem of AGORA2 Escherichia coli C844 97, a genome-scale metabolic model of Escherichia coli C844 97, version 2.01. It holds 13 reactions and 14 genes.

1. adenylsuccinate lyase, EC 4.3.2.2
   N6-(1,2-Dicarboxyethyl)-AMP <-> AMP + Fumarate  (cytosol)
   Genes: (WP_000423753.1 or ECC84497_RS05775) or (WP_000423753.1 or ECC84497_RS05775)

2. adenylosuccinate lyase, EC 4.3.2.2
   (S)-2-[5-Amino-1-(5-phospho-D-ribosyl)imidazole-4-carboxamido]succinate <-> 5-Amino-1-(5-Phospho-D-ribosyl)imidazole-4-carboxamide + Fumarate  (cytosol)
   Genes: (ECC84497_RS05775 or WP_000423753.1) or (ECC84497_RS05775 or WP_000423753.1)

3. Phosphoribosylaminoimidazolecarboxamide Formyltransferase, EC 2.1.2.3
   10-Formyltetrahydrofolate + 5-Amino-1-(5-Phospho-D-ribosyl)imidazole-4-carboxamide <-> 5-Formamido-1-(5-phospho-D-ribosyl)imidazole-4-carboxamide + 5,6,7,8-Tetrahydrofolate  (cytosol)
   Genes: 1126932.3.3461_12.peg

4. IMP Cyclohydrolase, EC 2.1.2.3, 3.5.4.10
   H2O + IMP <-> 5-Formamido-1-(5-phospho-D-ribosyl)imidazole-4-carboxamide  (cytosol)
   Genes: 1126932.3.3461_12.peg

5. Glutamine Phosphoribosyldiphosphate Amidotransferase, EC 2.4.2.14
   L-glutamine + H2O + 5-Phospho-alpha-D-ribose 1-diphosphate -> L-glutamate + Diphosphate + 5-Phospho-beta-D-ribosylamine  (cytosol)
   Genes: 1126932.3.66.peg

6. phosphoribosylglycinamide synthetase, EC 6.3.4.13
   ATP + Glycine + 5-Phospho-beta-D-ribosylamine -> ADP + N1-(5-Phospho-D-ribosyl)glycinamide + H+ + phosphate  (cytosol)
   Genes: 1126932.3.3460.peg

7. phosphoribosylglycinamide formyltransferase, irreversible, EC 2.1.2.2
   10-Formyltetrahydrofolate + N1-(5-Phospho-D-ribosyl)glycinamide -> N2-Formyl-N1-(5-phospho-D-ribosyl)glycinamide + H+ + 5,6,7,8-Tetrahydrofolate  (cytosol)
   Genes: 1126932.3.2215_3.peg

8. Phosphoribosylformylglycinamidine Synthase, EC 6.3.5.3
   ATP + N2-Formyl-N1-(5-phospho-D-ribosyl)glycinamide + L-glutamine + H2O -> ADP + 2-(Formamido)-N1-(5-phospho-D-ribosyl)acetamidine + L-glutamate + H+ + phosphate  (cytosol)
   Genes: 1126932.3.296_5_6.peg or 1126932.3.296_5_6.peg

9. phosphoribosylaminoimidazole synthase, EC 6.3.3.1
   ATP + 2-(Formamido)-N1-(5-phospho-D-ribosyl)acetamidine -> ADP + 5-amino-1-(5-phospho-D-ribosyl)imidazole + 2 H+ + phosphate  (cytosol)
   Genes: 1126932.3.2216_8.peg

10. Phosphoribosylaminoimidazole carboxylase, EC 4.1.1.21
   5-amino-1-(5-phospho-D-ribosyl)imidazole + ATP + Bicarbonate -> 5-amino-1-(5-phospho-D-ribosyl)imidazole-4-carboxylate + ADP + H+ + phosphate  (cytosol)
   Genes: 1126932.3.2161_9.peg or 1126932.3.2162_22.peg

11. phosphoribosylaminoimidazolesuccinocarboxamide synthase, EC 6.3.2.6
   5-amino-1-(5-phospho-D-ribosyl)imidazole-4-carboxylate + L-aspartate + ATP -> (S)-2-[5-Amino-1-(5-phospho-D-ribosyl)imidazole-4-carboxamido]succinate + ADP + H+ + phosphate  (cytosol)
   Genes: 1126932.3.2228_10.peg

12. GAR transformylase-T, EC 2.1.2.-
   ATP + Formate + N1-(5-Phospho-D-ribosyl)glycinamide -> ADP + N2-Formyl-N1-(5-phospho-D-ribosyl)glycinamide + H+ + phosphate  (cytosol)
   Genes: WP_000173466.1 or ECC84497_RS07260

13. Insosine Kinase, EC 2.7.1.73
   ATP + Inosine -> ADP + H+ + IMP  (cytosol)
   Genes: ECC84497_RS10920